One subsystem of AGORA2 Bacteroides nov ERR2221405, a genome-scale metabolic model of Bacteroides nov ERR2221405, version 2.01: 4 reactions and 45 genes.

reaction | equation | compartment | EC | gene rule | PMID
UTP-Glucose-1-Phosphate Uridylyltransferase | D-Glucose 1-phosphate + proton + UTP <=> Diphosphate + UDPglucose | cytosol | 2.7.7.9 | - | -
UDPglucose 4-Epimerase | UDPglucose <=> UDP-D-galactose(2-) | cytosol | 5.1.3.2 | ERR2221405.contigs.RAST.CDS.2344 or ERR2221405.contigs.RAST.CDS.2326 or ERR2221405.contigs.RAST.CDS.3568 or ERR2221405.contigs.RAST.CDS.180 or ERR2221405.contigs.RAST.CDS.1368 | -
b-galactosidase | Water + Lactose => D-Galactose + D-glucose | cytosol | 3.2.1.23 | ERR2221405.contigs.RAST.CDS.560 or ERR2221405.contigs.RAST.CDS.1738 or ERR2221405.contigs.RAST.CDS.4608 or ERR2221405.contigs.RAST.CDS.807 or ERR2221405.contigs.RAST.CDS.2029 or ERR2221405.contigs.RAST.CDS.1737 or ERR2221405.contigs.RAST.CDS.3012 or ERR2221405.contigs.RAST.CDS.4801 or ERR2221405.contigs.RAST.CDS.4084 or ERR2221405.contigs.RAST.CDS.418 or ERR2221405.contigs.RAST.CDS.4731 or ERR2221405.contigs.RAST.CDS.674 or ERR2221405.contigs.RAST.CDS.2573 or ERR2221405.contigs.RAST.CDS.1420 or ERR2221405.contigs.RAST.CDS.2703 or ERR2221405.contigs.RAST.CDS.3914 or ERR2221405.contigs.RAST.CDS.4600 or ERR2221405.contigs.RAST.CDS.1234 or ERR2221405.contigs.RAST.CDS.2920 or ERR2221405.contigs.RAST.CDS.1723 or ERR2221405.contigs.RAST.CDS.4597 or ERR2221405.contigs.RAST.CDS.51 or ERR2221405.contigs.RAST.CDS.4235 or ERR2221405.contigs.RAST.CDS.74 or ERR2221405.contigs.RAST.CDS.4337 or ERR2221405.contigs.RAST.CDS.3013 or ERR2221405.contigs.RAST.CDS.840 or ERR2221405.contigs.RAST.CDS.1341 or ERR2221405.contigs.RAST.CDS.4596 or ERR2221405.contigs.RAST.CDS.3331 or ERR2221405.contigs.RAST.CDS.4490 or ERR2221405.contigs.RAST.CDS.1236 or ERR2221405.contigs.RAST.CDS.3014 or ERR2221405.contigs.RAST.CDS.52 or ERR2221405.contigs.RAST.CDS.1139 or ERR2221405.contigs.RAST.CDS.4498 or ERR2221405.contigs.RAST.CDS.3985 or ERR2221405.contigs.RAST.CDS.3029 or ERR2221405.contigs.RAST.CDS.4327 | -
Galactokinase | ATP + D-Galactose => ADP + D-galactopyranose 1-phosphate + proton | cytosol | 2.7.1.6 | ERR2221405.contigs.RAST.CDS.3290 | -

Genes: ERR2221405.contigs.RAST.CDS.3290, ERR2221405.contigs.RAST.CDS.560, ERR2221405.contigs.RAST.CDS.1738, ERR2221405.contigs.RAST.CDS.4608, ERR2221405.contigs.RAST.CDS.807, ERR2221405.contigs.RAST.CDS.2029, ERR2221405.contigs.RAST.CDS.1737, ERR2221405.contigs.RAST.CDS.3012, ERR2221405.contigs.RAST.CDS.4801, ERR2221405.contigs.RAST.CDS.4084, ERR2221405.contigs.RAST.CDS.418, ERR2221405.contigs.RAST.CDS.4731, ERR2221405.contigs.RAST.CDS.674, ERR2221405.contigs.RAST.CDS.2573, ERR2221405.contigs.RAST.CDS.1420, ERR2221405.contigs.RAST.CDS.2703, ERR2221405.contigs.RAST.CDS.3914, ERR2221405.contigs.RAST.CDS.4600, ERR2221405.contigs.RAST.CDS.1234, ERR2221405.contigs.RAST.CDS.2920, ERR2221405.contigs.RAST.CDS.1723, ERR2221405.contigs.RAST.CDS.4597, ERR2221405.contigs.RAST.CDS.51, ERR2221405.contigs.RAST.CDS.4235, ERR2221405.contigs.RAST.CDS.74, ERR2221405.contigs.RAST.CDS.4337, ERR2221405.contigs.RAST.CDS.3013, ERR2221405.contigs.RAST.CDS.840, ERR2221405.contigs.RAST.CDS.1341, ERR2221405.contigs.RAST.CDS.4596, ERR2221405.contigs.RAST.CDS.3331, ERR2221405.contigs.RAST.CDS.4490, ERR2221405.contigs.RAST.CDS.1236, ERR2221405.contigs.RAST.CDS.3014, ERR2221405.contigs.RAST.CDS.52, ERR2221405.contigs.RAST.CDS.1139, ERR2221405.contigs.RAST.CDS.4498, ERR2221405.contigs.RAST.CDS.3985, ERR2221405.contigs.RAST.CDS.3029, ERR2221405.contigs.RAST.CDS.4327, ERR2221405.contigs.RAST.CDS.2344, ERR2221405.contigs.RAST.CDS.2326, ERR2221405.contigs.RAST.CDS.3568, ERR2221405.contigs.RAST.CDS.180, ERR2221405.contigs.RAST.CDS.1368

Subsystem: Galactose metabolism